One subsystem of Yoonia_vestfoldensis (zimmermann-kogadeeva-group/Practical_Metabolic_modelling), a genome-scale metabolic model of Yoonia vestfoldensis: 22 reactions and 22 genes.
The model file names no subsystems; reactions are grouped by the subsystem or pathway that their identifiers have in BiGG, VMH, KEGG or MetaCyc, so a group may be only a fragment of its pathway.

reaction | equation | compartment | EC | gene rule | PMID
Betaine-aldehyde dehydrogenase | Betaine aldehyde + H2O + NADP+ -> Glycine betaine + 2 H+ + NADPH | cytosol | 1.2.1.8 | 314232_SAMN02436109_GCA_000152785_00318 | -
Glycine betaine demethylase | Glycine betaine + H2O + O2 -> N,N-Dimethylglycine + Formaldehyde + Hydrogen peroxide | cytosol | - | 314232_SAMN02436109_GCA_000152785_00836 | -
Dimethylglycine dehydrogenase | N,N-Dimethylglycine + H2O + NAD+ <-> Formaldehyde + H+ + NADH + Sarcosine | cytosol | - | 314232_SAMN02436109_GCA_000152785_03028 and 314232_SAMN02436109_GCA_000152785_03029 | -
Sarcosine oxidase  tetrahydrofolate dependent | O2 + Sarcosine + 5,6,7,8-Tetrahydrofolate -> Glycine + Hydrogen peroxide + 5,10-Methylenetetrahydrofolate | cytosol | - | 314232_SAMN02436109_GCA_000152785_01176 and 314232_SAMN02436109_GCA_000152785_02152 and 314232_SAMN02436109_GCA_000152785_02153 and 314232_SAMN02436109_GCA_000152785_02154 | -
CHOLINE-SULFATASE-RXN | Choline sulfate + H2O -> Choline + H+ + Sulfate | cytosol | 3.1.6.6 | 314232_SAMN02436109_GCA_000152785_00317 | -
Creatinase | Creatine cytosol + H2O -> Sarcosine + Urea | cytosol | - | 314232_SAMN02436109_GCA_000152785_02163 | -
Carnitine 3 dehydrogenase | L-Carnitine + NAD+ -> 3 dehydrocarnitine + H+ + NADH | cytosol | - | 314232_SAMN02436109_GCA_000152785_00182 | -
3 oxoacid CoA transferase  Succinyl CoA dehydrocarnitine | 3 dehydrocarnitine + Succinyl-CoA -> 3 dehydrocarnitine coenzyme A + Succinate | cytosol | - | 314232_SAMN02436109_GCA_000152785_01651 | -
Glycine betaine CoA C acetyltransferase | CoA + 3 dehydrocarnitine coenzyme A <-> Acetyl-CoA + Glycine betaine coenzyme A | cytosol | - | 314232_SAMN02436109_GCA_000152785_00183 or 314232_SAMN02436109_GCA_000152785_02702 | -
Glycine betaine CoA thioesterase | Glycine betaine coenzyme A + H2O -> CoA + Glycine betaine + H+ | cytosol | - | - | -
Putrescine Transaminase  pyruvate | Putrescine + Pyruvate -> 4-Aminobutanal + L-Alanine | cytosol | - | 314232_SAMN02436109_GCA_000152785_00120 | -
Gamma glutamyl delta amino valeric acid hydrolase | Gamma glutamyl gamma delta Aminovalerate acid + H2O -> 5-Aminopentanoate + L-Glutamate | cytosol | - | 314232_SAMN02436109_GCA_000152785_01398 or 314232_SAMN02436109_GCA_000152785_01484 | -
Gamma glutamyl cadaverine synthase | 1,5-Diaminopentane + ATP + L-Glutamate -> ADP + Gamma glutamyl cadaverine synthase + H+ + Phosphate | cytosol | - | 314232_SAMN02436109_GCA_000152785_01483 or 314232_SAMN02436109_GCA_000152785_01485 | -
Gamma glutamyl cadaverine oxidase | Gamma glutamyl cadaverine synthase + H2O + O2 -> Gamma glutamyl delta Aminopentanal + Hydrogen peroxide + Ammonium | cytosol | - | 314232_SAMN02436109_GCA_000152785_01486 or 314232_SAMN02436109_GCA_000152785_01840 | -
Gamma glutamyl delta aminovalerate dehydrogenase | Gamma glutamyl delta Aminopentanal + H2O + NAD+ <-> Gamma glutamyl gamma delta Aminovalerate acid + 2 H+ + NADH | cytosol | - | 314232_SAMN02436109_GCA_000152785_02019 | -
Gamma glutamyl diaminopropane synthase | 1 3 Diaminopropane + ATP + L-Glutamate -> ADP + Gamma glutamyl diaminopropane + H+ + Phosphate | cytosol | - | 314232_SAMN02436109_GCA_000152785_01483 or 314232_SAMN02436109_GCA_000152785_01485 | -
Gamma glutamyl diaminopropane oxidase | Gamma glutamyl diaminopropane + H2O + O2 -> Gamma glutamyl beta Aminopropion aldehyde + Hydrogen peroxide + Ammonium | cytosol | - | - | -
Gamma glutamyl beta aminopropionate dehydrogenase | Gamma glutamyl beta Aminopropion aldehyde + H2O + NAD+ <-> Gamma glutamyl gamma beta Aminopropionate + 2 H+ + NADH | cytosol | - | 314232_SAMN02436109_GCA_000152785_02019 | -
Gamma glutamyl beta aminopropionic acid hydrolase | Gamma glutamyl gamma beta Aminopropionate + H2O -> Beta-Alanine + L-Glutamate | cytosol | - | 314232_SAMN02436109_GCA_000152785_01398 or 314232_SAMN02436109_GCA_000152785_01484 | -
Gamma glutamyl spermidine synthase | ATP + L-Glutamate + Spermidine -> ADP + Gamma glutamyl spermidine + H+ + Phosphate | cytosol | - | 314232_SAMN02436109_GCA_000152785_01485 | -
Gamma glutamyl spermidine oxidase | Gamma glutamyl spermidine + H2O + O2 -> 1 3 Diaminopropane + Gamma-glutamyl-gamma-butyraldehyde + Hydrogen peroxide | cytosol | - | 314232_SAMN02436109_GCA_000152785_01486 or 314232_SAMN02436109_GCA_000152785_01840 | -
Gamma glutamyl gamma aminobutyric acid dehydrogenase | Gamma-glutamyl-gamma-butyraldehyde + H2O + NAD+ <-> Gamma-glutamyl-gamma aminobutyric acid + 2 H+ + NADH | cytosol | - | 314232_SAMN02436109_GCA_000152785_02019 | -

Genes: 314232_SAMN02436109_GCA_000152785_00318, 314232_SAMN02436109_GCA_000152785_00317, 314232_SAMN02436109_GCA_000152785_02163, 314232_SAMN02436109_GCA_000152785_00182, 314232_SAMN02436109_GCA_000152785_03028, 314232_SAMN02436109_GCA_000152785_03029, 314232_SAMN02436109_GCA_000152785_00836, 314232_SAMN02436109_GCA_000152785_01398, 314232_SAMN02436109_GCA_000152785_01484, 314232_SAMN02436109_GCA_000152785_02019, 314232_SAMN02436109_GCA_000152785_01486, 314232_SAMN02436109_GCA_000152785_01840, 314232_SAMN02436109_GCA_000152785_01483, 314232_SAMN02436109_GCA_000152785_01485, 314232_SAMN02436109_GCA_000152785_00183, 314232_SAMN02436109_GCA_000152785_02702, 314232_SAMN02436109_GCA_000152785_01651, 314232_SAMN02436109_GCA_000152785_00120, 314232_SAMN02436109_GCA_000152785_01176, 314232_SAMN02436109_GCA_000152785_02152, 314232_SAMN02436109_GCA_000152785_02153, 314232_SAMN02436109_GCA_000152785_02154

Subsystem: Alternate Carbon and Nitrogen source, Amines and Polyamines Metabolism